One subsystem of Bordetella_SEED_model (BioSystemsUM/merlinv4_paper), a genome-scale metabolic model of an organism or community that the file does not name: 4 reactions and 5 genes.
The model file names no subsystems; reactions are grouped by the subsystem or pathway that their identifiers have in BiGG, VMH, KEGG or MetaCyc, so a group may be only a fragment of its pathway.

- NAD + S-(Hydroxymethyl)glutathione ⇌ NADH + H+ + S-Formylglutathione in the cytosol_0. S-(hydroxymethyl)glutathione dehydrogenase (EC 1.-.-.-, 1.1.1.284), encoded by BP3751.
- H2O + D-fructose-1,6-bisphosphate → Phosphate + D-fructose-6-phosphate in the cytosol_0. D-Fructose-1,6-bisphosphate 1-phosphohydrolase (EC 3.1.3.11), encoded by BP0868 or BP0035.
- D-fructose-1,6-bisphosphate ⇌ Glycerone-phosphate + Glyceraldehyde3-phosphate in the cytosol_0. D fructose 1 6 bisphosphate D glyceraldehyde 3 phosphate lyase glycerone phosphate forming (EC 4.1.2.13), encoded by BP1519.
- Phosphoenolpyruvate + Sulfite → (2R)-Phosphosulfolactate in the cytosol_0. (2R)-O-phospho-3-sulfolactate sulfo-lyase (EC 4.4.1.19), encoded by BP0923.

Subsystem: Methane metabolism